Pyrimidine synthesis in Streptococcus pneumoniae SPN061370
Subsystem of AGORA2 Streptococcus pneumoniae SPN061370, a genome-scale metabolic model of Streptococcus pneumoniae SPN061370, version 2.01. It holds 22 reactions and 15 genes.

- 2 ATP + L-glutamine + H2O + Bicarbonate → 2 ADP + Carbamoyl phosphate + L-glutamate + 2 H+ + phosphate in the cytosol. Carbamoyl-Phosphate Synthase (Glutamine-Hydrolysing) (EC 6.3.5.5), encoded by 869801.3.2066_1.peg or 869801.3.2067_4.peg.
- L-aspartate + Carbamoyl phosphate → N-Carbamoyl-L-aspartate + H+ + phosphate in the cytosol. aspartate carbamoyltransferase (EC 2.1.3.2), encoded by 869801.3.2068_5.peg.
- (S)-dihydroorotate + H2O ⇌ N-Carbamoyl-L-aspartate + H+ in the cytosol. Dihydroorotase (EC 3.5.2.3), encoded by 869801.3.1964_6.peg.
- ATP + L-glutamine + H2O + UTP → ADP + CTP + L-glutamate + 2 H+ + phosphate in the cytosol. CTP Synthase (Glutamine) (EC 6.3.4.2), encoded by 869801.3.1729_19.peg.
- (S)-dihydroorotate + Fumarate → Orotate + Succinate in the cytosol. Fumarate dependent DHORD (EC 1.3.98.1), encoded by 869801.3.126_9.peg.
- Orotate + 5-Phospho-alpha-D-ribose 1-diphosphate → Orotidine 5-phosphate + Diphosphate in the cytosol. Orotidine-5-phosphate pyrophosphate phosphoribosyltransferase (EC 2.4.2.10), encoded by 869801.3.968_13.peg.
- H+ + Orotidine 5-phosphate → CO2 + UMP in the cytosol. Orotidine-5-Phosphate Decarboxylase (EC 4.1.1.23), encoded by 869801.3.967_14.peg.
- ATP + Uridine → ADP + H+ + UMP in the cytosol. Uridine Kinase (ATP:Uridine) (EC 2.7.1.213, 2.7.1.48), encoded by SPN061370_RS10260.
- Cytidine + dCTP → CMP + dCDP + H+ in the cytosol. cytidine kinase (dCTP:Cytidine) (EC 2.7.1.48), encoded by SPN061370_RS10260.
- Cytidine + dUTP → CMP + dUDP + H+ in the cytosol. cytidine kinase (dUTP:Cytidine) (EC 2.7.1.48), encoded by SPN061370_RS10260.
- Cytidine + dATP → CMP + dADP + H+ in the cytosol. cytidine kinase (dATP:Cytidine) (EC 2.7.1.48), encoded by SPN061370_RS10260.
- Cytidine + dGTP → CMP + dGDP + H+ in the cytosol. cytidine kinase (dGTP:Cytidine) (EC 2.7.1.48), encoded by SPN061370_RS10260.
- Cytidine + dTTP → CMP + dTDP + H+ in the cytosol. cytidine kinase (dTTP:Cytidine) (EC 2.7.1.48), encoded by SPN061370_RS10260.
- GTP + Uridine → GDP + H+ + UMP in the cytosol. uridine kinase (GTP:Uridine) (EC 2.7.1.48), encoded by SPN061370_RS10260.
- ITP(3-) + Uridine → H+ + IDP(3-) + UMP in the cytosol. uridine kinase (ITP:Uridine) (EC 2.7.1.48), encoded by SPN061370_RS10260.
- Uridine + UTP → H+ + UDP + UMP in the cytosol. uridine kinase (UTP:Uridine) (EC 2.7.1.48), encoded by SPN061370_RS10260.
- dCTP + Uridine → dCDP + H+ + UMP in the cytosol. uridine kinase (dCTP:Uridine) (EC 2.7.1.48), encoded by SPN061370_RS10260.
- dUTP + Uridine → dUDP + H+ + UMP in the cytosol. uridine kinase (dUTP:Uridine) (EC 2.7.1.48), encoded by SPN061370_RS10260.
- dATP + Uridine → dADP + H+ + UMP in the cytosol. uridine kinase (dATP:Uridine) (EC 2.7.1.48), encoded by SPN061370_RS10260.
- dGTP + Uridine → dGDP + H+ + UMP in the cytosol. uridine kinase (dGTP:Uridine) (EC 2.7.1.48), encoded by SPN061370_RS10260.
- dTTP + Uridine → dTDP + H+ + UMP in the cytosol. uridine kinase (dTTP:Uridine) (EC 2.7.1.48), encoded by SPN061370_RS10260.
- alpha-D-Ribose 5-phosphate + uracil ⇌ H2O + Pseudouridine 5-phosphate in the cytosol. yUMP synthetase (EC 4.2.1.70), encoded by (SPN061370_RS10275 and SPN061370_RS02355) or ((SPN061370_RS05675 or SPN061370_RS05080) and unknown gene and SPN061370_RS04550 and unknown genes and SPN061370_RS03455).